Cardiolipin Biosynthesis CL(i-12:0/a-13:0/i-13:0/i-14:0)[rac] (SMP0542151)

Organism: Bos taurus
Category: Metabolite Pathway / Metabolic
Propagated by homology from SMP0357004

Description
Cardiolipin (CL) is an important component of the inner mitochondrial membrane where it constitutes about 20% of the total lipid composition. It is essential for the optimal function of numerous enzymes that are involved in mitochondrial energy metabolism (Wikipedia). Cardiolipin biosynthesis occurs mainly in the mitochondria, but there also exists an alternative synthesis route for CDP-diacylglycerol that takes place in the endoplasmic reticulum. This second route may supplement this pathway. All membrane-localized enzymes are coloured dark green in the image. First, dihydroxyacetone phosphate (or glycerone phosphate) from glycolysis is used by the cytosolic enzyme glycerol-3-phosphate dehydrogenase [NAD(+)] to synthesize sn-glycerol 3-phosphate. Second, the mitochondrial outer membrane enzyme glycerol-3-phosphate acyltransferase esterifies an acyl-group to the sn-1 position of sn-glycerol 3-phosphate to form 1-acyl-sn-glycerol 3-phosphate (lysophosphatidic acid or LPA). Third, the enzyme 1-acyl-sn-glycerol-3-phosphate acyltransferase converts LPA into phosphatidic acid (PA or 1,2-diacyl-sn-glycerol 3-phosphate) by esterifying an acyl-group to the sn-2 position of the glycerol backbone. PA is then transferred to the inner mitochondrial membrane to continue cardiolipin synthesis. Fourth, magnesium-dependent phosphatidate cytidylyltransferase catalyzes the conversion of PA into CDP-diacylglycerol. Fifth, CDP-diacylglycerol--glycerol-3-phosphate 3-phosphatidyltransferase synthesizes phosphatidylglycerophosphate (PGP). Sixth, phosphatidylglycerophosphatase and protein-tyrosine phosphatase dephosphorylates PGP to form phosphatidylglycerol (PG). Last, cardiolipin synthase catalyzes the synthesis of cardiolipin by transferring a phosphatidyl group from a second CDP-diacylglycerol to PG. It requires a divalent metal cation cofactor.

Reactions among these elements
1. Dihydroxyacetone phosphate + NADH => Glycerol 3-phosphate + NAD; enzyme: Glycerol-3-phosphate dehydrogenase [NAD(+)], cytoplasmic (GPD1)
2. Isododecanoyl-CoA + Glycerol 3-phosphate => Coenzyme A + LysoPA(i-12:0/0:0); enzyme: Glycerol-3-phosphate acyltransferase
3. LysoPA(i-12:0/0:0) + Anteisotridecanoyl-CoA => PA(i-12:0/a-13:0) + Coenzyme A; enzyme: 1-Acyl-sn-glycerol-3-phosphate acyltransferase epsilon
4. Cytidine triphosphate + PA(i-12:0/a-13:0) => Pyrophosphate + CDP-DG(i-12:0/a-13:0); enzyme: Phosphatidate cytidylyltransferase 2
5. CDP-DG(i-12:0/a-13:0) + Glycerol 3-phosphate => PGP(i-12:0/a-13:0) + Cytidine monophosphate; enzyme: CDP-diacylglycerol--glycerol-3-phosphate 3-phosphatidyltransferase, mitochondrial

Proteins
Glycerol-3-phosphate dehydrogenase [NAD(+)], cytoplasmic (GPD1, Q5EA88); Glycerol-3-phosphate dehydrogenase [NAD(+)], cytoplasmic (GPD1, Q2HJE6); Phosphatidate cytidylyltransferase 2 (CDS2, A0JNC1); CDP-diacylglycerol--glycerol-3-phosphate 3-phosphatidyltransferase, mitochondrial (PGS1, Q2KJ28); Glycerol-3-phosphate acyltransferase; 1-Acyl-sn-glycerol-3-phosphate acyltransferase epsilon; Phosphatidylglycerophosphatase and protein-tyrosine phosphatase 1; Cardiolipin synthase

Genes in the diagram
GPAM, AGPAT4, PTPMT1, CRLS1

Metabolites
Anteisotridecanoyl-CoA; CDP-DG(i-12:0/a-13:0); CDP-DG(i-13:0/i-14:0); Coenzyme A; Cytidine monophosphate; Cytidine triphosphate; Dihydroxyacetone phosphate; Glycerol 3-phosphate; Hydrogen Ion; Isododecanoyl-CoA; LysoPA(i-12:0/0:0); NAD; NADH; PA(i-12:0/a-13:0); PG(16:0/16:0); PGP(i-12:0/a-13:0); Phosphate; Pyrophosphate; Water

References
PMID 16305752, PMID 16276094, PMID 19393038